Path2Models BMID000000142741: Cyanoamino acid metabolism
Organism: Neisseria meningitidis serogroup B (strain M04-240196)
5 reactions and 4 genes.
The model assigns no subsystems; reactions are grouped by the KEGG pathway of their KEGG reaction, so a group may be only a fragment of its pathway. Arrows are two-way because the pipeline did not curate directions.

reaction | equation | compartment | EC | gene rule | PMID
5,10-Methylenetetrahydrofolate:glycine hydroxymethyltransferase | (6R)-5,10-methylenetetrahydrofolate + H2O + glycine <-> L-serine + (6S)-5,6,7,8-tetrahydrofolate | intracellular | 2.1.2.1 | NMBM04240196_1106 or NMBM04240196_1591 | -
(5-Glutamyl)-peptide:amino-acid 5-glutamyltransferase | H2O + gamma-Glutamyl-beta-cyanoalanine <-> H(+) + 3-cyano-L-alaninate + L-glutamate | intracellular | 2.3.2.2 | NMBM04240196_1105 | -
gamma-Glutamyl-beta-aminopropiononitrile amidohydrolase | H2O + gamma-glutamyl-beta-aminopropiononitrile <-> β-aminopropionitrile + L-glutamate | intracellular | 2.3.2.2 | NMBM04240196_1105 | -
L-Asparagine amidohydrolase | NH4(+) + L-aspartate(1-) <-> L-asparagine zwitterion + H2O | intracellular | 3.5.1.1, 3.5.1.38, 3.5.5.4 | NMBM04240196_0543 | -
L-aspartate:ammonia ligase (AMP-forming) | H(+) + diphosphate(3-) + AMP + L-asparagine zwitterion <-> NH4(+) + ATP + L-aspartate(1-) | intracellular | 6.3.1.1, 6.3.5.4 | NMBM04240196_0543 | -